Starch and sucrose metabolism in Streptococcus agalactiae SS1014
Subsystem of AGORA2 Streptococcus agalactiae SS1014, a genome-scale metabolic model of Streptococcus agalactiae SS1014, version 2.01. It holds 19 reactions and 12 genes.

1. beta-fructofuranosidase (FFSD), EC 3.2.1.26
   H2O + Sucrose 6-phosphate -> D-Fructose + D-Glucose 6-phosphate  (cytosol)

2. glycogen synthase (ADPGlc) (GLCS1), EC 2.4.1.21
   ADP alpha-D-glucoside(2-) -> ADP + Glycogen + H+  (cytosol)
   Genes: GBS1014_RS05370

3. glycogen phosphorylase (GLCP)
   Glycogen + phosphate -> D-Glucose 1-phosphate  (cytosol)
   Genes: glgP or GBS1014_RS03005

4. 3 phospho D glyceroyl phosphate alpha D glucose 1 phosphate 6 phosphotransferase (G16BPSi)
   3-Phospho-D-glyceroyl phosphate + D-Glucose 1-phosphate -> 3-Phospho-D-glycerate + Alpha-D-Glucose 1,6-bisphosphate  (cytosol)
   Genes: GBS1014_RS05090

5. D Glucose 1 phosphate D glucose 1 phosphate 6 phosphotransferase irreversible (G1PPTi)
   2 D-Glucose 1-phosphate + H+ -> Alpha-D-Glucose 1,6-bisphosphate + D-glucose  (cytosol)
   Genes: WP_001062634.1

6. Sucrose:sucrose 1F-beta-D-fructosyltransferase (S1FBFRCTSLT)
   2 Sucrose <-> 1F-beta-D-Fructosylsucrose + D-glucose  (cytosol)
   Genes: WP_001933411.1 or GBS1014_RS07855

7. Maltodextrin phosphorylase (maltopentaose) (MLTP1), EC 2.4.1.1
   maltopentaose + phosphate <-> D-Glucose 1-phosphate + Maltotetraose  (cytosol)
   Genes: glgP or GBS1014_RS03005

8. Maltodextrin phosphorylase (maltohexaose) (MLTP2), EC 2.4.1.1
   Maltohexaose + phosphate <-> D-Glucose 1-phosphate + maltopentaose  (cytosol)
   Genes: glgP or GBS1014_RS03005

9. Maltodextrin phosphorylase (maltoheptaose) (MLTP3), EC 2.4.1.1
   maltoheptaose + phosphate <-> D-Glucose 1-phosphate + Maltohexaose  (cytosol)
   Genes: glgP or GBS1014_RS03005

10. Amylomaltase (maltohexaose) (AMALT4), EC 2.4.1.25
   Maltose + Maltohexaose -> D-glucose + maltoheptaose  (cytosol)
   Genes: GBS1014_RS03000

11. Amylomaltase (maltopentaose) (AMALT3), EC 2.4.1.25
   Maltose + maltopentaose -> D-glucose + Maltohexaose  (cytosol)
   Genes: GBS1014_RS03000

12. Amylomaltase (maltotetraose) (AMALT2), EC 2.4.1.25
   Maltose + Maltotetraose -> D-glucose + maltopentaose  (cytosol)
   Genes: GBS1014_RS03000

13. maltose-6-phosphate hydrolase (MALT6PH), EC 3.2.1.122
   H2O + Maltose 6-phosphate -> D-Glucose 6-phosphate + D-glucose  (cytosol)

14. Maltodextrin Glucosidase (Maltotriose) (MLTG1), EC 3.2.1.20
   H2O + maltotriose -> D-glucose + Maltose  (cytosol)

15. Amylomaltase (maltotriose) (AMALT1), EC 2.4.1.25
   Maltose + maltotriose -> D-glucose + Maltotetraose  (cytosol)
   Genes: GBS1014_RS03000

16. maltose O-acetyltransferase (MALTATr), EC 2.3.1.79
   Acetyl-CoA + Maltose <-> Acetyl-maltose + CoA  (cytosol)
   Genes: GBS1014_RS04760

17. pullulane hydrolysis by alpha-1,6 pullulanase and alpha-amylase (PULLe), EC 3.2.1.41
   399 H2O + pullulan (n=1200 repeat units, alpha-1,4 and alph-1,6 bounds) -> 400 maltotriose  (extracellular space)

18. trehalose-6-phosphate hydrolase (TRE6PH), EC 3.2.1.93
   H2O + alpha,alpha-Trehalose 6-phosphate -> D-Glucose 6-phosphate + D-glucose  (cytosol)
   Genes: GBS1014_RS08315

19. Alpha, Alpha-Trehalase (TREH), EC 3.2.1.28
   H2O + Trehalose -> 2 D-glucose  (cytosol)
   Genes: GBS1014_RS06125 or WP_001933681.1

Genes: GBS1014_RS03000, GBS1014_RS05090, WP_001062634.1, glgP, GBS1014_RS03005, GBS1014_RS05370, GBS1014_RS04760, WP_001933411.1, GBS1014_RS07855, GBS1014_RS08315, GBS1014_RS06125, WP_001933681.1